filtered-Reactions.tbl (DriesClose/Validation-PaRMMoSaHN): 8-amino-7-oxononanoate biosynthesis I
Organism: an organism or community that the file does not name
45 reactions and 6 genes.

1. Dodecanoyl-[acyl-carrier protein]:malonyl-CoA C-acyltransferase(decarboxylating, oxoacyl- and enoyl-reducing), EC 1.3.1.9
   H+ + NADH + (2E)-Dodecenoyl-[acp] => NAD + Dodecanoyl-ACP  (cytosol)
   Genes: EABAIN_02770 or EABAIN_03965

2. dodecanoyl-[acyl-carrier-protein]:malonyl-[acyl-carrier-protein] C-acyltransferase (decarboxylating), EC 2.3.1.180
   H+ + Dodecanoyl-ACP + Malonyl-acyl-carrierprotein- => CO2 + 3-oxotetradecanoyl-acp + ACP  (cytosol)
   Genes: EABAIN_03965 or EABAIN_04180 or EABAIN_04200

3. (3R)-3-Hydroxybutanoyl-[acyl-carrier-protein] hydro-lyase, EC 4.2.1.59, 4.2.1.58, 4.2.1.60, 4.2.1.61
   (R)-3-Hydroxybutanoyl-[acyl-carrier protein] => H2O + But-2-enoyl-[acyl-carrier protein]  (cytosol)
   Genes: EABAIN_02765 or EABAIN_04210

4. Butyryl-[acyl-carrier protein]:malonyl-CoA C-acyltransferase(decarboxylating, oxoacyl- and enoyl-reducing), EC 1.3.1.9
   H+ + NADH + But-2-enoyl-[acyl-carrier protein] => NAD + Butyryl-ACP  (cytosol)
   Genes: EABAIN_02770 or EABAIN_03965

5. butyryl-[acyl-carrier protein]:malonyl-[acyl-carrier-protein] C-acyltransferase (decarboxylating), EC 2.3.1.180
   H+ + Butyryl-ACP + Malonyl-acyl-carrierprotein- => CO2 + 3-Oxohexanoyl-[acp] + ACP  (cytosol)
   Genes: EABAIN_03965 or EABAIN_04180 or EABAIN_04200

6. 3-hydroxyacyl-[acyl-carrier-protein] dehydratase (n-C4:0), EC 4.2.1.59, 4.2.1.58, 4.2.1.60, 4.2.1.61
   (R)-3-Hydroxyacyl-[acyl-carrier protein] <=> H2O + But-2-enoyl-[acyl-carrier protein]  (cytosol)
   Genes: EABAIN_02765 or EABAIN_04210

7. (3R)-3-Hydroxybutanoyl-[acyl-carrier-protein] hydro-lyase, EC 4.2.1.59, 4.2.1.58, 4.2.1.60, 4.2.1.61
   D-3-Hydroxyhexanoyl-[acp] <=> H2O + (2E)-Hexenoyl-[acp]  (cytosol)
   Genes: EABAIN_02765 or EABAIN_03965 or EABAIN_04210

8. Hexanoyl-[acyl-carrier protein]:malonyl-CoA C-acyltransferase(decarboxylating, oxoacyl- and enoyl-reducing), EC 1.3.1.9
   H+ + NADH + (2E)-Hexenoyl-[acp] => NAD + Hexanoyl-ACP  (cytosol)
   Genes: EABAIN_02770 or EABAIN_03965

9. hexanoyl-[acyl-carrier protein]:malonyl-[acyl-carrier-protein] C-acyltransferase (decarboxylating), EC 2.3.1.180
   H+ + Hexanoyl-ACP + Malonyl-acyl-carrierprotein- => CO2 + 3-oxooctanoyl-acp + ACP  (cytosol)
   Genes: EABAIN_03965 or EABAIN_04180 or EABAIN_04200

10. (3R)-3-Hydroxypalmitoyl-[acyl-carrier-protein] hydro-lyase, EC 4.2.1.59, 4.2.1.58, 4.2.1.60, 4.2.1.61
   R-3-hydroxypalmitoyl-acyl-carrierprotein- <=> H2O + (2E)-Hexadecenoyl-[acp]  (cytosol)
   Genes: EABAIN_02765 or EABAIN_03965 or EABAIN_04210

11. Hexadecanoyl-[acyl-carrier protein]:malonyl-CoA C-acyltransferase(decarboxylating, oxoacyl- and enoyl-reducing), EC 1.3.1.9
   H+ + NADH + (2E)-Hexadecenoyl-[acp] => NAD + hexadecanoyl-acp  (cytosol)
   Genes: EABAIN_02770 or EABAIN_03965

12. trans hexadecenoyl-[acp] reductase, EC 1.3.1.9
   H+ + NADH + (2E)-Hexadecenoyl-[acp] => NAD + Palmitoyl-ACP  (cytosol)
   Genes: EABAIN_02770

13. 3-oxoacyl-[acyl-carrier-protein] synthase (n-C18:0), EC 2.3.1.179, 2.3.1.41
   H+ + Malonyl-acyl-carrierprotein- + Palmitoyl-ACP => CO2 + ACP + 3-Oxooctadecanoyl-[acyl-carrier protein]  (cytosol)
   Genes: EABAIN_04200

14. (3R)-3-Hydroxybutanoyl-[acyl-carrier-protein] hydro-lyase, EC 4.2.1.59, 4.2.1.58, 4.2.1.60, 4.2.1.61
   (R)-3-Hydroxydecanoyl-[acyl-carrier protein] <=> H2O + (2E)-Decenoyl-[acp]  (cytosol)
   Genes: EABAIN_02765 or EABAIN_03965 or EABAIN_04210

15. Decanoyl-[acyl-carrier protein]:malonyl-CoA C-acyltransferase(decarboxylating, oxoacyl- and enoyl-reducing), EC 1.3.1.9
   H+ + NADH + (2E)-Decenoyl-[acp] => NAD + Decanoyl-ACP  (cytosol)
   Genes: EABAIN_02770 or EABAIN_03965

16. Decanoyl-[acyl-carrier protein]:malonyl-[acyl-carrier-protein] C-acyltransferase (decarboxylating), EC 2.3.1.180
   H+ + Decanoyl-ACP + Malonyl-acyl-carrierprotein- => CO2 + 3-oxododecanoyl-acp + ACP  (cytosol)
   Genes: EABAIN_03965 or EABAIN_04180 or EABAIN_04200

17. (3R)-3-Hydroxybutanoyl-[acyl-carrier-protein] hydro-lyase, EC 4.2.1.59, 4.2.1.58, 4.2.1.60, 4.2.1.61
   (R)-3-Hydroxyoctanoyl-[acyl-carrier protein] => H2O + (2E)-Octenoyl-[acp]  (cytosol)
   Genes: EABAIN_02765 or EABAIN_03965 or EABAIN_04210

18. Octanoyl-[acyl-carrier protein]:malonyl-CoA C-acyltransferase(decarboxylating, oxoacyl- and enoyl-reducing), EC 1.3.1.9
   H+ + NADH + (2E)-Octenoyl-[acp] => NAD + Octanoyl-ACP  (cytosol)
   Genes: EABAIN_02770 or EABAIN_03965

19. Octanoyl-[acyl-carrier protein]:malonyl-[acyl-carrier-protein] C-acyltransferase (decarboxylating), EC 2.3.1.180
   H+ + Octanoyl-ACP + Malonyl-acyl-carrierprotein- => CO2 + 3-oxodecanoyl-acp + ACP  (cytosol)
   Genes: EABAIN_03965 or EABAIN_04180 or EABAIN_04200

20. (3R)-3-Hydroxypalmitoyl-[acyl-carrier-protein] hydro-lyase, EC 4.2.1.59, 4.2.1.58, 4.2.1.60, 4.2.1.61
   HMA <=> H2O + (2E)-Tetradecenoyl-[acp]  (cytosol)
   Genes: EABAIN_02765 or EABAIN_03965 or EABAIN_04210

21. Tetradecanoyl-[acyl-carrier protein]:malonyl-CoA C-acyltransferase(decarboxylating, oxoacyl- and enoyl-reducing), EC 1.3.1.9
   H+ + NADH + (2E)-Tetradecenoyl-[acp] => NAD + Myristoyl-ACP  (cytosol)
   Genes: EABAIN_02770 or EABAIN_03965

22. Tetradecanoyl-[acyl-carrier protein]:malonyl-[acyl-carrier-protein] C-acyltransferase (decarboxylating), EC 2.3.1.180
   H+ + Myristoyl-ACP + Malonyl-acyl-carrierprotein- => CO2 + 3-oxohexadecanoyl-acp + ACP  (cytosol)
   Genes: EABAIN_03965 or EABAIN_04180 or EABAIN_04200

23. acyl-[acyl-carrier-protein]:NAD+ oxidoreductase, EC 1.3.1.9
   H+ + NADH + trans-2,3-Dehydroacyl-[acyl-carrier protein] => NAD + Acyl-[acyl-carrier protein]  (cytosol)
   Genes: EABAIN_02770

24. (3R)-3-Hydroxypalmitoyl-[acyl-carrier protein] hydro-lyase, EC 4.2.1.59, 4.2.1.58, 4.2.1.60, 4.2.1.61
   R-3-hydroxypalmitoyl-acyl-carrierprotein- <=> H2O + 2-Hexadecenoyl-[acyl-carrier protein]  (cytosol)
   Genes: EABAIN_02765 or EABAIN_04210

25. rxn07579, EC 1.3.1.9
   H+ + NADH + (2E)-Octadecenoyl-[acp] => NAD + Stearoyl-[acyl-carrier protein]  (cytosol)
   Genes: EABAIN_02770

26. 3-hydroxyacyl-[acyl-carrier-protein] dehydratase (n-C12:1), EC 4.2.1.59, 4.2.1.58, 4.2.1.60, 4.2.1.61
   (R)-3-hydroxy-cis-dodec-5-enoyl-[acyl-carrier protein] => H2O + trans-3-cis-5-dodecenoyl-[acyl-carrier protein]  (cytosol)
   Genes: EABAIN_02765 or EABAIN_04210

27. enoyl-[acyl-carrier-protein] reductase (NADH) (n-C12:1), EC 1.3.1.9
   H+ + NADH + trans-3-cis-5-dodecenoyl-[acyl-carrier protein] <=> NAD + cis-dodec-5-enoyl-[acyl-carrier protein]  (cytosol)
   Genes: EABAIN_02770

28. 3-oxoacyl-[acyl-carrier-protein] synthase (n-C14:1), EC 2.3.1.179, 2.3.1.41
   H+ + Malonyl-acyl-carrierprotein- + cis-dodec-5-enoyl-[acyl-carrier protein] => CO2 + ACP + 3-oxo-cis-myristol-7-eoyl-[acyl-carrier protein]  (cytosol)
   Genes: EABAIN_04200

29. 3-hydroxyacyl-[acyl-carrier-protein] dehydratase (n-C14:1), EC 4.2.1.59, 4.2.1.58, 4.2.1.60, 4.2.1.61
   (R)-3-hydroxy-cis-myristol-7-eoyl-[acyl-carrier protein] => H2O + trans-3-cis-7-myristoleoyl-[acyl-carrier protein]  (cytosol)
   Genes: EABAIN_02765 or EABAIN_04210

30. enoyl-[acyl-carrier-protein] reductase (NADH) (n-C14:1), EC 1.3.1.9
   H+ + NADH + trans-3-cis-7-myristoleoyl-[acyl-carrier protein] <=> NAD + Tetradecenoyl-ACP  (cytosol)
   Genes: EABAIN_02770

31. 3-oxoacyl-[acyl-carrier-protein] synthase (n-C16:1), EC 2.3.1.179, 2.3.1.41
   H+ + Malonyl-acyl-carrierprotein- + Tetradecenoyl-ACP => CO2 + ACP + 3-oxo-cis-palm-9-eoyl-[acyl-carrier protein]  (cytosol)
   Genes: EABAIN_04200

32. 3-hydroxyacyl-[acyl-carrier-protein] dehydratase (n-C16:1), EC 4.2.1.59, 4.2.1.58, 4.2.1.60, 4.2.1.61
   (R)-3-hydroxy-cis-palm-9-eoyl-[acyl-carrier protein] => H2O + trans-3-cis-9-palmitoleoyl-[acyl-carrier protein]  (cytosol)
   Genes: EABAIN_02765 or EABAIN_04210

33. enoyl-[acyl-carrier-protein] reductase (NADH) (n-C16:1), EC 1.3.1.9
   H+ + NADH + trans-3-cis-9-palmitoleoyl-[acyl-carrier protein] <=> NAD + Hexadecenoyl-ACP  (cytosol)
   Genes: EABAIN_02770

34. 3-oxoacyl-[acyl-carrier-protein] synthase (n-C18:1), EC 2.3.1.179, 2.3.1.41
   H+ + Malonyl-acyl-carrierprotein- + Hexadecenoyl-ACP => CO2 + ACP + 3-oxo-cis-vacc-11-enoyl-[acyl-carrier protein]  (cytosol)
   Genes: EABAIN_04200

35. 3-hydroxyacyl-[acyl-carrier-protein] dehydratase (n-C18:0), EC 4.2.1.59, 4.2.1.58, 4.2.1.60, 4.2.1.61
   R-3-Hydroxyoctadecanoyl-acyl-carrierprotein- => H2O + trans-octadec-2-enoyl-[acyl-carrier protein]  (cytosol)
   Genes: EABAIN_02765 or EABAIN_04210

36. 3-hydroxyacyl-[acyl-carrier-protein] dehydratase (n-C18:1), EC 4.2.1.59, 4.2.1.58, 4.2.1.60, 4.2.1.61
   (R)-3-hydroxy-cis-vacc-11-enoyl-[acyl-carrier protein] => H2O + trans-3-cis-11-vacceoyl-[acyl-carrier protein]  (cytosol)
   Genes: EABAIN_02765 or EABAIN_04210

37. enoyl-[acyl-carrier-protein] reductase (NADH) (n-C18:1), EC 1.3.1.9
   H+ + NADH + trans-3-cis-11-vacceoyl-[acyl-carrier protein] <=> NAD + Octadecenoyl-ACP  (cytosol)
   Genes: EABAIN_02770

38. 3-oxoacyl-[acyl-carrier-protein] synthase (n-C12:1), EC 2.3.1.179, 2.3.1.41
   H+ + Malonyl-acyl-carrierprotein- + cis-dec-3-enoyl-[acyl-carrier protein] => CO2 + ACP + 3-oxo-cis-dodec-5-enoyl-[acyl-carrier protein]  (cytosol)
   Genes: EABAIN_04200

39. b-ketoacyl synthetase (Iso-C14:0), EC 2.3.1.179, 2.3.1.41
   12 H+ + 8 NADPH + 4 Malonyl-acyl-carrierprotein- + Iso-C6:0 ACP => 4 H2O + 4 CO2 + 8 NADP + 4 ACP + Iso-C14:0 ACP  (cytosol)
   Genes: EABAIN_04200

40. b-ketoacyl synthetase (Iso-C15:0), EC 2.3.1.179, 2.3.1.41
   12 H+ + 8 NADPH + 4 Malonyl-acyl-carrierprotein- + Iso-C7:0 ACP => 4 H2O + 4 CO2 + 8 NADP + 4 ACP + iso-C15:0 ACP  (cytosol)
   Genes: EABAIN_04200

41. b-ketoacyl synthetase (C15:0), EC 2.3.1.179, 2.3.1.41
   15 H+ + 10 NADPH + 5 Malonyl-acyl-carrierprotein- + Fatty Acid (n-C5:0 ACP) => 5 H2O + 5 CO2 + 10 NADP + 5 ACP + pentadecanoyl-ACP (n-C15:0ACP)  (cytosol)
   Genes: EABAIN_04200

42. b-ketoacyl synthetase (Iso-C16:0), EC 2.3.1.179, 2.3.1.41
   15 H+ + 10 NADPH + 5 Malonyl-acyl-carrierprotein- + Iso-C6:0 ACP => 5 H2O + 5 CO2 + 10 NADP + 5 ACP + Iso-C16:0 ACP  (cytosol)
   Genes: EABAIN_04200

43. b-ketoacyl synthetase (C17:0), EC 2.3.1.179, 2.3.1.41
   18 H+ + 12 NADPH + 6 Malonyl-acyl-carrierprotein- + Fatty Acid (n-C5:0 ACP) => 6 H2O + 6 CO2 + 12 NADP + 6 ACP + heptadecanoyl-ACP (n-C17:0ACP)  (cytosol)
   Genes: EABAIN_04200

44. MALONYL-ACPDECARBOX-RXN, EC 2.3.1.179, 2.3.1.41
   H+ + Malonyl-acyl-carrierprotein- => CO2 + Acetyl-ACP  (cytosol)
   Genes: EABAIN_04200

45. Acyl-[acyl-carrier-protein]:malonyl-[acyl-carrier-protein] C-acyltransferase (decarboxylating), EC 2.3.1.180
   H+ + Malonyl-acyl-carrierprotein- + Acetyl-ACP => CO2 + Acetoacetyl-ACP + ACP  (cytosol)
   Genes: EABAIN_03965 or EABAIN_04180 or EABAIN_04200

Genes: EABAIN_02770, EABAIN_03965, EABAIN_02765, EABAIN_04210, EABAIN_04180, EABAIN_04200